# Carbon metabolism - Ureaplasma urealyticum
KEGG pathway uue01200
Organism: Ureaplasma urealyticum (Prokaryotes > Bacteria > Mycoplasmatota > Ureaplasma)
Projected from a reference pathway through KEGG orthologs, so not all of it need apply to this organism.
Class: Pathway map

Phosphate acetyltransferase-acetate kinase pathway, acetyl-CoA => acetate (module M00579, complete in this genome):
(1) Acetyl-CoA <=> Acetyl phosphate. Acetyl-CoA + Orthophosphate <=> CoA + Acetyl phosphate (R00230, EC 2.3.1.8). Catalysed by phosphate acetyltransferase: UUR10_0072.
(2) Acetyl phosphate <=> Acetate. ATP + Acetate <=> ADP + Acetyl phosphate (R00315, EC 2.7.2.1). Catalysed by acetate kinase: ackA (UUR10_0541).

Reductive pentose phosphate cycle (Calvin cycle) (module M00165, partly present):
(1) CO2 + D-Ribulose 1,5-bisphosphate => 3-Phospho-D-glycerate. Reaction R00024. No gene is listed for this step.
(2) 3-Phospho-D-glycerate <=> 3-Phospho-D-glyceroyl phosphate. ATP + 3-Phospho-D-glycerate <=> ADP + 3-Phospho-D-glyceroyl phosphate (R01512, EC 2.7.2.3). Catalysed by phosphoglycerate kinase: pgk (UUR10_0277).
(3) 3-Phospho-D-glyceroyl phosphate <=> D-Glyceraldehyde 3-phosphate. Reaction R01061 or R01063. No gene is listed for this step.
(4) D-Glyceraldehyde 3-phosphate <=> Glycerone phosphate (R01015, EC 5.3.1.1). Catalysed by triosephosphate isomerase (TIM): tpiA (UUR10_0172).
(5) D-Glyceraldehyde 3-phosphate + Glycerone phosphate <=> D-Fructose 1,6-bisphosphate. D-Fructose 1,6-bisphosphate <=> Glycerone phosphate + D-Glyceraldehyde 3-phosphate (R01068, EC 4.1.2.13). Catalysed by fructose-bisphosphate aldolase, class II: fba (UUR10_0701).
(6) D-Fructose 1,6-bisphosphate => D-Fructose 6-phosphate. Reaction R00762. No gene is listed for this step.
(7) D-Fructose 6-phosphate + D-Glyceraldehyde 3-phosphate <=> D-Erythrose 4-phosphate + D-Xylulose 5-phosphate (R01067, EC 2.2.1.1). Catalysed by transketolase: tkt (UUR10_0690).
(8) D-Erythrose 4-phosphate + Glycerone phosphate => Sedoheptulose 1,7-bisphosphate. Sedoheptulose 1,7-bisphosphate <=> Glycerone phosphate + D-Erythrose 4-phosphate (R01829, EC 4.1.2.13). Catalysed by fructose-bisphosphate aldolase, class II: fba.
(9) From the product of step 7: D-Erythrose 4-phosphate + D-Fructose 6-phosphate <=> Sedoheptulose 7-phosphate + D-Glyceraldehyde 3-phosphate. Reaction R08575. No gene is listed for this step.
(10) From the product of step 8: Sedoheptulose 1,7-bisphosphate => Sedoheptulose 7-phosphate. Reaction R01845. No gene is listed for this step.
(11) Sedoheptulose 7-phosphate + D-Glyceraldehyde 3-phosphate <=> D-Ribose 5-phosphate + D-Xylulose 5-phosphate (R01641, EC 2.2.1.1). Catalysed by transketolase: tkt.
(12) D-Ribose 5-phosphate <=> D-Ribulose 5-phosphate (R01056, EC 5.3.1.6). Catalysed by ribose 5-phosphate isomerase B: UUR10_0006.
(13) From the product of step 11: D-Xylulose 5-phosphate <=> D-Ribulose 5-phosphate. D-Ribulose 5-phosphate <=> D-Xylulose 5-phosphate (R01529, EC 5.1.3.1). Catalysed by ribulose-phosphate 3-epimerase: UUR10_0491.
(14) D-Ribulose 5-phosphate => D-Ribulose 1,5-bisphosphate. Reaction R01523. No gene is listed for this step.

Glycolysis (Embden-Meyerhof pathway), glucose => pyruvate (module M00001, partly present):
(1) alpha-D-Glucose => alpha-D-Glucose 6-phosphate. Reaction R01786 or R02189 or R09085. No gene is listed for this step.
(2) alpha-D-Glucose 6-phosphate <=> D-Fructose 6-phosphate. Reaction R13199. No gene is listed for this step.
(3) D-Fructose 6-phosphate => D-Fructose 1,6-bisphosphate. ATP + D-Fructose 6-phosphate <=> ADP + D-Fructose 1,6-bisphosphate (R00756, EC 2.7.1.11). Catalysed by 6-phosphofructokinase 1: UUR10_0176.
(4) D-Fructose 1,6-bisphosphate <=> Glycerone phosphate + D-Glyceraldehyde 3-phosphate. Reaction R01068 (fba), as in step 5 of module M00165.
(5) Glycerone phosphate <=> D-Glyceraldehyde 3-phosphate. Reaction R01015 (tpiA), as in step 4 of module M00165.
(6) D-Glyceraldehyde 3-phosphate <=> 3-Phospho-D-glyceroyl phosphate. Reaction R01061 or R01063. No gene is listed for this step.
(7) 3-Phospho-D-glyceroyl phosphate <=> 3-Phospho-D-glycerate. Reaction R01512 (pgk), as in step 2 of module M00165.
(8) 3-Phospho-D-glycerate <=> 2-Phospho-D-glycerate. 2-Phospho-D-glycerate <=> 3-Phospho-D-glycerate (R01518, EC 5.4.2.12). Catalysed by 2,3-bisphosphoglycerate-independent phosphoglycerate mutase: gpmI (UUR10_0173).
(9) 2-Phospho-D-glycerate <=> Phosphoenolpyruvate. 2-Phospho-D-glycerate <=> Phosphoenolpyruvate + H2O (R00658, EC 4.2.1.11). Catalysed by enolase 1/2/3: eno (UUR10_0175).
(10) Phosphoenolpyruvate => Pyruvate. ATP + Pyruvate <=> ADP + Phosphoenolpyruvate (R00200, EC 2.7.1.40). Catalysed by pyruvate kinase: pyk (UUR10_0177).

Further reactions:
* Formate + Tetrahydrofolate => 10-Formyltetrahydrofolate. Tetrahydrofolate + Formate + ATP <=> ADP + Orthophosphate + 10-Formyltetrahydrofolate (R00943, EC 6.3.4.3). Catalysed by formate--tetrahydrofolate ligase: fhs (UUR10_0215).
* 10-Formyltetrahydrofolate => 5,10-Methenyltetrahydrofolate. 5,10-Methenyltetrahydrofolate + H2O <=> 10-Formyltetrahydrofolate + H+ (R01655, EC 3.5.4.9). Catalysed by methylenetetrahydrofolate dehydrogenase (NADP+) / methenyltetrahydrofolate cyclohydrolase: UUR10_0344.
* 5,10-Methenyltetrahydrofolate => 5,10-Methylenetetrahydrofolate. 5,10-Methylenetetrahydrofolate + NADP+ <=> 5,10-Methenyltetrahydrofolate + NADPH (R01220, EC 1.5.1.5). Catalysed by methylenetetrahydrofolate dehydrogenase (NADP+) / methenyltetrahydrofolate cyclohydrolase: UUR10_0344.
* D-Ribose 5-phosphate <=> 5-Phospho-alpha-D-ribose 1-diphosphate. ATP + D-Ribose 5-phosphate <=> AMP + 5-Phospho-alpha-D-ribose 1-diphosphate (R01049, EC 2.7.6.1). Catalysed by ribose-phosphate pyrophosphokinase: prs (UUR10_0183).
* D-Glyceraldehyde 3-phosphate => 3-Phospho-D-glycerate. D-Glyceraldehyde 3-phosphate + NADP+ + H2O <=> 3-Phospho-D-glycerate + NADPH + H+ (R01058, EC 1.2.1.9). Catalysed by glyceraldehyde-3-phosphate dehydrogenase (NADP+): UUR10_0371.

Modules complete in this genome:
* PRPP biosynthesis, ribose-5P => PRPP (M00005)
* Phosphate acetyltransferase-acetate kinase pathway, acetyl-CoA => acetate (M00579)
